Cardiolipin Biosynthesis CL(i-14:0/16:0/i-18:0/i-18:0) (SMP0687567)

Organism: Rattus norvegicus
Category: Metabolite Pathway / Metabolic
Propagated by homology from SMP0235843

Description
Cardiolipin (CL) is an important component of the inner mitochondrial membrane where it constitutes about 20% of the total lipid composition. It is essential for the optimal function of numerous enzymes that are involved in mitochondrial energy metabolism (Wikipedia). Cardiolipin biosynthesis occurs mainly in the mitochondria, but there also exists an alternative synthesis route for CDP-diacylglycerol that takes place in the endoplasmic reticulum. This second route may supplement this pathway. All membrane-localized enzymes are coloured dark green in the image. First, dihydroxyacetone phosphate (or glycerone phosphate) from glycolysis is used by the cytosolic enzyme glycerol-3-phosphate dehydrogenase [NAD(+)] to synthesize sn-glycerol 3-phosphate. Second, the mitochondrial outer membrane enzyme glycerol-3-phosphate acyltransferase esterifies an acyl-group to the sn-1 position of sn-glycerol 3-phosphate to form 1-acyl-sn-glycerol 3-phosphate (lysophosphatidic acid or LPA). Third, the enzyme 1-acyl-sn-glycerol-3-phosphate acyltransferase converts LPA into phosphatidic acid (PA or 1,2-diacyl-sn-glycerol 3-phosphate) by esterifying an acyl-group to the sn-2 position of the glycerol backbone. PA is then transferred to the inner mitochondrial membrane to continue cardiolipin synthesis. Fourth, magnesium-dependent phosphatidate cytidylyltransferase catalyzes the conversion of PA into CDP-diacylglycerol. Fifth, CDP-diacylglycerol--glycerol-3-phosphate 3-phosphatidyltransferase synthesizes phosphatidylglycerophosphate (PGP). Sixth, phosphatidylglycerophosphatase and protein-tyrosine phosphatase dephosphorylates PGP to form phosphatidylglycerol (PG). Last, cardiolipin synthase catalyzes the synthesis of cardiolipin by transferring a phosphatidyl group from a second CDP-diacylglycerol to PG. It requires a divalent metal cation cofactor.

References
PMID 15057822, PMID 22673903, PMID 15489334, PMID 15632090